Path2Models BMID000000141643: Naphthalene degradation
Organism: Mycobacterium bovis (strain BCG / Tokyo 172 / ATCC 35737 / TMC 1019)
3 reactions and 7 genes.
The model assigns no subsystems; reactions are grouped by the KEGG pathway of their KEGG reaction, so a group may be only a fragment of its pathway. Arrows are two-way because the pipeline did not curate directions.

1. R07881, EC 2.8.3.-
   H2O + 2-Naphthoyl-CoA <=> 2 H(+) + CoA + 2-naphthoate  (intracellular)
   Genes: JTY_3616 or JTY_3617

2. 1-hydroxymethylnaphthalene:NAD+ oxidoreductase, EC 1.1.1.1
   H(+) + NADH(2-) + 1-naphthaldehyde <=> (1-naphthyl)methanol + NAD(+)  (intracellular)
   Genes: JTY_0168 or JTY_0783 or JTY_1557 or JTY_1882 or JTY_3106

3. (2-naphthyl)methanol:NAD+ oxidoreductase, EC 1.1.1.1, 1.1.1.90
   H(+) + NADH(2-) + 2-naphthaldehyde <=> (2-naphthyl)methanol + NAD(+)  (intracellular)
   Genes: JTY_0168 or JTY_0783 or JTY_1557 or JTY_1882 or JTY_3106

Genes: JTY_3616, JTY_3617, JTY_0168, JTY_0783, JTY_1557, JTY_1882, JTY_3106